One subsystem of SRR9274673.asm1 (Gibbons-Lab/2021_microbiome_course_data), a genome-scale metabolic model of an organism or community that the file does not name: 44 reactions and 33 genes.
The model file names no subsystems; reactions are grouped by the subsystem or pathway that their identifiers have in BiGG, VMH, KEGG or MetaCyc, so a group may be only a fragment of its pathway.

- (R)-3-Hydroxyoctanoyl-[acyl-carrier protein] -> H2O + Trans-Oct-2-enoyl-[acyl-carrier protein] in the cytosol. 3-hydroxyacyl-[acyl-carrier-protein] dehydratase (n-C8:0) (EC 2.3.1.-, 2.3.1.85, 2.3.1.86, 4.2.1.58, 4.2.1.59, 4.2.1.61), encoded by k141_313_251.
- H+ + NADH + Trans-Oct-2-enoyl-[acyl-carrier protein] -> NAD+ + Octanoyl-ACP (n-C8:0ACP) in the cytosol. Enoyl-[acyl-carrier-protein] reductase (NADH) (n-C8:0) (EC 2.3.1.-), encoded by k141_75_26.
- H2O + Octanoyl-ACP (n-C8:0ACP) -> Acyl carrier protein + H+ + Octanoate (n-C8:0) in the cytosol. Fatty-acyl-ACP hydrolase (EC 3.1.2.21), no gene assigned.
- Acyl carrier protein + ATP + Tetradecenoate (n-C14:1) -> AMP + Diphosphate + Cis-tetradec-7-enoyl-[acyl-carrier protein] (n-C14:1) in the cytosol. Acyl-[acyl-carrier-protein] synthetase  (n-C14:1) (EC 6.2.1.20), encoded by k141_133_25 or k141_315_160 or (k141_133_25 and k141_290_15).
- Acyl carrier protein + ATP + Hexadecenoate (n-C16:1) -> AMP + Cis-hexadec-9-enoyl-[acyl-carrier protein] (n-C16:1) + Diphosphate in the cytosol. Acyl-[acyl-carrier-protein] synthetase  (n-C16:1), encoded by k141_133_25 or k141_315_160 or (k141_133_25 and k141_290_15).
- Acyl carrier protein + ATP + Dodecanoate (n-C12:0) -> AMP + Dodecanoyl-ACP (n-C12:0ACP) + Diphosphate in the cytosol. Acyl-[acyl-carrier-protein] synthetase  (n-C12:0) (EC 6.2.1.), encoded by k141_133_25 or k141_315_160 or (k141_133_25 and k141_290_15).
- Acyl carrier protein + ATP + Octanoate (n-C8:0) -> AMP + Octanoyl-ACP (n-C8:0ACP) + Diphosphate in the cytosol. Acyl-[acyl-carrier-protein] synthetase  (n-C8:0) (EC 6.2.1.), encoded by k141_133_25 or k141_315_160 or (k141_133_25 and k141_290_15).
- 2 D-Alanine + ATP <-> ADP + D-Alanyl-D-alanine + H+ + Phosphate in the cytosol. D-alanine-D-alanine ligase (reversible) (EC 6.3.2.4), encoded by k141_178_89 or k141_20_50.
- D-Alanyl-D-alanine + ATP + UDP-N-acetylmuramoyl-L-alanyl-D-gamma-glutamyl-meso-2,6-diaminopimelate -> ADP + H+ + Phosphate + UDP-N-acetylmuramoyl-L-alanyl-D-glutamyl-meso-2,6-diaminopimeloyl-D-alanyl-D-alanine in the cytosol. UDP-N-acetylmuramoyl-L-alanyl-D-glutamyl-meso-2,6-diaminopimeloyl-D-alanyl-D-alanine synthetase (EC 6.3.2.10), encoded by k141_42_270.
- Undecaprenyl phosphate + UDP-N-acetylmuramoyl-L-alanyl-D-glutamyl-meso-2,6-diaminopimeloyl-D-alanyl-D-alanine -> Undecaprenyl-diphospho-N-acetylmuramoyl-L-alanyl-D-glutamyl-meso-2,6-diaminopimeloyl-D-alanyl-D-alanine + UMP in the cytosol. Phospho-N-acetylmuramoyl-pentapeptide-transferase (meso-2,6-diaminopimelate) (EC 2.7.8.13), encoded by k141_42_66.
- UDP-N-acetyl-D-glucosamine + Undecaprenyl-diphospho-N-acetylmuramoyl-L-alanyl-D-glutamyl-meso-2,6-diaminopimeloyl-D-alanyl-D-alanine -> H+ + Undecaprenyl-diphospho-N-acetylmuramoyl-(N-acetylglucosamine)-L-ala-D-glu-meso-2,6-diaminopimeloyl-D-ala-D-ala + UDP in the cytosol. UDP-N-acetylglucosamine-N-acetylmuramyl-(pentapeptide)pyrophosphoryl-undecaprenol N-acetylglucosamine transferase (EC 2.4.1.227), encoded by k141_42_62.
- ATP [cytosol] + CoA [cytosol] + Decanoate (n-C10:0) [periplasm] + H+ [periplasm] -> AMP [cytosol] + Decanoyl-CoA (n-C10:0CoA) [cytosol] + H+ [cytosol] + Diphosphate [cytosol]. Fatty-acid-CoA ligase (decanoate transport via vectoral Co-A coupling), encoded by k141_120_18 or k141_178_42 or k141_290_15 or k141_315_160 or k141_69_16.
- Decanoyl-CoA (n-C10:0CoA) + H2O -> CoA + Decanoate (n-C10:0) + H+ in the cytosol. Fatty-acid-CoA thioesterase (decanoate) (EC 3.1.2.2), no gene assigned.
- ATP [cytosol] + CoA [cytosol] + Dodecanoate (n-C12:0) [periplasm] + H+ [periplasm] -> AMP [cytosol] + Dodecanoyl-CoA (n-C12:0CoA) [cytosol] + H+ [cytosol] + Diphosphate [cytosol]. Fatty-acid-CoA ligase (dodecanoate transport via vectoral Co-A coupling), encoded by k141_120_18 or k141_178_42 or k141_290_15 or k141_315_160 or k141_69_16.
- Dodecanoyl-CoA (n-C12:0CoA) + H2O -> CoA + Dodecanoate (n-C12:0) + H+ in the cytosol. Fatty-acid-CoA thioesterase (dodecanoate) (EC 3.1.2.2), no gene assigned.
- ATP [cytosol] + CoA [cytosol] + H+ [periplasm] + Tetradecanoate (n-C14:0) [periplasm] -> AMP [cytosol] + H+ [cytosol] + Diphosphate [cytosol] + Tetradecanoyl-CoA (n-C14:0CoA) [cytosol]. Fatty-acid-CoA ligase (tetradecanoate transport via vectoral Co-A coupling), encoded by k141_120_18 or k141_178_42 or k141_290_15 or k141_315_160 or k141_69_16.
- H2O + Tetradecanoyl-CoA (n-C14:0CoA) -> CoA + H+ + Tetradecanoate (n-C14:0) in the cytosol. Fatty-acid-CoA thioesterase (tetradecanoate) (EC 3.1.2.2), no gene assigned.
- ATP [cytosol] + CoA [cytosol] + H+ [periplasm] + Tetradecenoate (n-C14:1) [periplasm] -> AMP [cytosol] + H+ [cytosol] + Diphosphate [cytosol] + Tetradecenoyl-CoA (n-C14:1CoA) [cytosol]. Fatty-acid-CoA ligase (tetradecenoate transport via vectoral Co-A coupling), encoded by k141_120_18 or k141_178_42 or k141_290_15 or k141_315_160 or k141_69_16.
- H2O + Tetradecenoyl-CoA (n-C14:1CoA) -> CoA + H+ + Tetradecenoate (n-C14:1) in the cytosol. Fatty-acid-CoA thioesterase (tetradecenoate), no gene assigned.
- ATP [cytosol] + CoA [cytosol] + H+ [periplasm] + Hexadecanoate (n-C16:0) [periplasm] -> AMP [cytosol] + H+ [cytosol] + Palmitoyl-CoA (n-C16:0CoA) [cytosol] + Diphosphate [cytosol]. Fatty-acid-CoA ligase (hexadecanoate transport via vectoral Co-A coupling), encoded by k141_120_18 or k141_178_42 or k141_290_15 or k141_315_160 or k141_69_16.
- H2O + Palmitoyl-CoA (n-C16:0CoA) -> CoA + H+ + Hexadecanoate (n-C16:0) in the cytosol. Fatty-acid-CoA thioesterase (hexadecanoate) (EC 3.1.2.2, 3.1.2.22), no gene assigned.
- ATP [cytosol] + CoA [cytosol] + H+ [periplasm] + Hexadecenoate (n-C16:1) [periplasm] -> AMP [cytosol] + H+ [cytosol] + Hexadecenoyl-CoA (n-C16:1CoA) [cytosol] + Diphosphate [cytosol]. Fatty-acid-CoA ligase (hexadecenoate transport via vectoral Co-A coupling), encoded by k141_120_18 or k141_178_42 or k141_290_15 or k141_315_160 or k141_69_16.
- H2O + Hexadecenoyl-CoA (n-C16:1CoA) -> CoA + H+ + Hexadecenoate (n-C16:1) in the cytosol. Fatty-acid-CoA thioesterase (hexadecenoate), no gene assigned.
- ATP [cytosol] + CoA [cytosol] + H+ [periplasm] + Octadecanoate (n-C18:0) [periplasm] -> AMP [cytosol] + H+ [cytosol] + Diphosphate [cytosol] + Stearoyl-CoA (n-C18:0CoA) [cytosol]. Fatty-acid-CoA ligase (octadecanoate transport via vectoral Co-A coupling), encoded by k141_120_18 or k141_178_42 or k141_290_15 or k141_315_160 or k141_69_16.
- ATP [cytosol] + CoA [cytosol] + H+ [periplasm] + Octadecenoate (n-C18:1) [periplasm] -> AMP [cytosol] + H+ [cytosol] + Octadecenoyl-CoA (n-C18:1CoA) [cytosol] + Diphosphate [cytosol]. Fatty-acid-CoA ligase (octadecenoate transport via vectoral Co-A coupling), encoded by k141_120_18 or k141_178_42 or k141_290_15 or k141_315_160 or k141_69_16.
- H2O + Octadecenoyl-CoA (n-C18:1CoA) -> CoA + H+ + Octadecenoate (n-C18:1) in the cytosol. Fatty-acid-CoA thioesterase (octadecenoate), no gene assigned.
- ATP [cytosol] + CoA [cytosol] + H+ [periplasm] + Hexanoate (n-C6:0) [periplasm] -> AMP [cytosol] + H+ [cytosol] + Hexanoyl-CoA (n-C6:0CoA) [cytosol] + Diphosphate [cytosol]. Fatty-acid-CoA ligase (hexanoate transport via vectoral Co-A coupling), encoded by k141_120_18 or k141_178_42 or k141_290_15 or k141_315_160 or k141_69_16.
- H2O + Hexanoyl-CoA (n-C6:0CoA) -> CoA + H+ + Hexanoate (n-C6:0) in the cytosol. Fatty-acid-CoA thioesterase (hexanoate), no gene assigned.
- ATP [cytosol] + CoA [cytosol] + H+ [periplasm] + Octanoate (n-C8:0) [periplasm] -> AMP [cytosol] + H+ [cytosol] + Octanoyl-CoA (n-C8:0CoA) [cytosol] + Diphosphate [cytosol]. Fatty-acid-CoA ligase (octanoate transport via vectoral Co-A coupling), encoded by k141_120_18 or k141_178_42 or k141_290_15 or k141_315_160 or k141_69_16.
- Acetyl-CoA + D-Glucosamine 1-phosphate -> N-Acetyl-D-glucosamine 1-phosphate + CoA + H+ in the cytosol. Glucosamine-1-phosphate N-acetyltransferase (EC 2.3.1.157, 2.3.1.4), encoded by k141_20_62 or k141_315_74 or k141_35_53 or k141_92_13.
- N-Acetyl-D-glucosamine 1-phosphate + H+ + UTP -> Diphosphate + UDP-N-acetyl-D-glucosamine in the cytosol. UDP-N-acetylglucosamine diphosphorylase (EC 2.7.7.23), encoded by k141_20_62 or k141_315_74 or k141_35_53 or k141_92_13.
- Phosphoenolpyruvate + UDP-N-acetyl-D-glucosamine -> Phosphate + UDP-N-acetyl-3-O-(1-carboxyvinyl)-D-glucosamine in the cytosol. UDP-N-acetylglucosamine 1-carboxyvinyltransferase (EC 2.5.1.7), encoded by k141_54_136.
- H+ + NADPH + UDP-N-acetyl-3-O-(1-carboxyvinyl)-D-glucosamine -> NADP+ + UDP-N-acetylmuramate in the cytosol. UDP-N-acetylenolpyruvoylglucosamine reductase (EC 1.3.1.98), encoded by k141_123_12.
- L-Alanine + ATP + UDP-N-acetylmuramate -> ADP + H+ + Phosphate + UDP-N-acetylmuramoyl-L-alanine in the cytosol. UDP-N-acetylmuramoyl-L-alanine synthetase (EC 6.3.2.8), encoded by k141_42_61 or k141_42_64.
- ATP + D-Glutamate + UDP-N-acetylmuramoyl-L-alanine -> ADP + H+ + Phosphate + UDP-N-acetylmuramoyl-L-alanyl-D-glutamate in the cytosol. UDP-N-acetylmuramoyl-L-alanyl-D-glutamate synthetase (EC 6.3.2.9), encoded by k141_42_64.
- Meso-2,6-Diaminoheptanedioate + ATP + UDP-N-acetylmuramoyl-L-alanyl-D-glutamate -> ADP + H+ + Phosphate + UDP-N-acetylmuramoyl-L-alanyl-D-gamma-glutamyl-meso-2,6-diaminopimelate in the cytosol. UDP-N-acetylmuramoyl-L-alanyl-D-glutamyl-meso-2,6-diaminopimelate synthetase (EC 6.3.2.13), encoded by k141_42_67.
- D-Glucose 1-phosphate + H+ + UTP -> Diphosphate + UDPglucose in the cytosol. UTP-glucose-1-phosphate uridylyltransferase (irreversible) (EC 2.7.7.64, 2.7.7.9), encoded by k141_290_8 or k141_35_53.
- D-Fructose 6-phosphate + L-Glutamine -> D-Glucosamine 6-phosphate + L-Glutamate in the cytosol. Glutamine-fructose-6-phosphate transaminase (EC 2.6.1.16), encoded by k141_173_47 or k141_87_157.
- D-Glucosamine 1-phosphate <-> D-Glucosamine 6-phosphate in the cytosol. Phosphoglucosamine mutase (EC 5.4.2.10), encoded by k141_75_33 or k141_91_11.
- D-Glutamate <-> L-Glutamate in the cytosol. Glutamate racemase (EC 5.1.1.3), encoded by k141_178_80.
- GDP + H+ + D-Mannose 1-phosphate -> GDP-D-mannose + Phosphate in the cytosol. Mannose-1-phosphate guanylyltransferase (GDP) (EC 2.7.7.22), encoded by k141_173_43 or k141_290_8 or k141_69_15.
- H2O + 1D-myo-Inositol 1-phosphate -> Myo-Inositol + Phosphate in the cytosol. Myo-inositol 1-phosphatase (EC 3.1.3.25), encoded by k141_69_34.
- H2O + Undecaprenyl diphosphate -> H+ + Phosphate + Undecaprenyl phosphate in the cytosol. Undecaprenyl-diphosphatase, encoded by k141_133_175 or k141_303_10.
- H2O + Undecaprenyl diphosphate -> H+ + Phosphate + Undecaprenyl phosphate in the extracellular space. Undecaprenyl-diphosphatase (periplasm), encoded by k141_133_175.

Genes: k141_313_251, k141_133_25, k141_315_160, k141_290_15, k141_178_89, k141_20_50, k141_75_26, k141_120_18, k141_178_42, k141_69_16, k141_20_62, k141_315_74, k141_35_53, k141_92_13, k141_290_8, k141_173_47, k141_87_157, k141_178_80, k141_173_43, k141_69_15, k141_69_34, k141_42_66, k141_75_33, k141_91_11, k141_42_67, k141_54_136, k141_42_62, k141_42_64, k141_42_61, k141_123_12, k141_133_175, k141_303_10, k141_42_270

Subsystem: Cell Envelope Biosynthesis